Glycine and Serine Metabolism in Methylococcus capsulatus str. Bath
Subsystem of Methylococcus_capsulatus_Bath-GEM_v1.0 (Riemer1818/cattlelyst_models_2021), a genome-scale metabolic model of Methylococcus capsulatus str. Bath. It holds 6 reactions and 7 genes.
The model file names no subsystems; reactions are grouped by the subsystem or pathway that their identifiers have in BiGG, VMH, KEGG or MetaCyc, so a group may be only a fragment of its pathway.

1. Alanine glyoxylate aminotransferase  irreversible, EC 2.6.1.44
   L-alanine zwitterion + glyoxylate ⇌ glycine + pyruvate  (cytosol)
   Genes: MCA_RS06920 [MCA1406] or ald [MCA0563]

2. Glycine hydroxymethyltransferase, reversible, EC 2.1.2.1
   L-serine + (6S)-5,6,7,8-tetrahydrofolate ⇌ glycine + H2O + (6R)-5,10-methylenetetrahydrofolate  (cytosol)
   Genes: glyA [MCA1660] or gcvT [MCA0350]

3. PGCD GAPFILLING c
   3-phospho-D-glycerate + NAD(+) → 3-phospho-hydroxypyruvate + H(+) + NADH(2-)  (cytosol)

4. Phosphoserine transaminase, EC 2.6.1.52
   3-phospho-hydroxypyruvate + L-glutamate → 2-oxoglutarate + O-phospho-L-serine  (cytosol)
   Genes: serC [MCA1420]

5. Phosphoserine phosphatase (L-serine), EC 3.1.3.3
   H2O + O-phospho-L-serine → phosphate + L-serine  (cytosol)
   Genes: serB [MCA1267]

6. L-serine deaminase, EC 4.3.1.15, 4.3.1.17, 4.3.1.19
   L-serine → Ammonium + pyruvate  (cytosol)
   Genes: ilvA [MCA0354]